# Cardiolipin Biosynthesis CL(22:5(4Z,7Z,10Z,13Z,16Z)/16:1(9Z)/20:2(11Z,14Z)/18:1(9Z)) (SMP0236848)

Organism: Homo sapiens
Category: Metabolite Pathway / Metabolic

## Summary
Cardiolipin (CL) is an important component of the inner mitochondrial membrane where it constitutes about 20% of the total lipid composition. It is essential for the optimal function of numerous enzymes that are involved in mitochondrial energy metabolism (Wikipedia). Cardiolipin biosynthesis occurs mainly in the mitochondria, but there also exists an alternative synthesis route for CDP-diacylglycerol that takes place in the endoplasmic reticulum. This second route may supplement this pathway. All membrane-localized enzymes are coloured dark green in the image. First, dihydroxyacetone phosphate (or glycerone phosphate) from glycolysis is used by the cytosolic enzyme glycerol-3-phosphate dehydrogenase [NAD(+)] to synthesize sn-glycerol 3-phosphate. Second, the mitochondrial outer membrane enzyme glycerol-3-phosphate acyltransferase esterifies an acyl-group to the sn-1 position of sn-glycerol 3-phosphate to form 1-acyl-sn-glycerol 3-phosphate (lysophosphatidic acid or LPA). Third, the enzyme 1-acyl-sn-glycerol-3-phosphate acyltransferase converts LPA into phosphatidic acid (PA or 1,2-diacyl-sn-glycerol 3-phosphate) by esterifying an acyl-group to the sn-2 position of the glycerol backbone. PA is then transferred to the inner mitochondrial membrane to continue cardiolipin synthesis. Fourth, magnesium-dependent phosphatidate cytidylyltransferase catalyzes the conversion of PA into CDP-diacylglycerol. Fifth, CDP-diacylglycerol--glycerol-3-phosphate 3-phosphatidyltransferase synthesizes phosphatidylglycerophosphate (PGP). Sixth, phosphatidylglycerophosphatase and protein-tyrosine phosphatase dephosphorylates PGP to form phosphatidylglycerol (PG). Last, cardiolipin synthase catalyzes the synthesis of cardiolipin by transferring a phosphatidyl group from a second CDP-diacylglycerol to PG. It requires a divalent metal cation cofactor.

## Reactions among these elements
1. Dihydroxyacetone phosphate + NADH => Glycerol 3-phosphate + NAD; catalysed by Glycerol-3-phosphate dehydrogenase [NAD(+)], cytoplasmic (GPD1)
2. Osbondoyl-CoA + Glycerol 3-phosphate => Coenzyme A + LysoPA(22:5(4Z,7Z,10Z,13Z,16Z)/0:0); catalysed by Glycerol-3-phosphate acyltransferase (GPAM)
3. LysoPA(22:5(4Z,7Z,10Z,13Z,16Z)/0:0) + Palmitoleyl-CoA => PA(22:5(4Z,7Z,10Z,13Z,16Z)/16:1(9Z)) + Coenzyme A; catalysed by 1-Acyl-sn-glycerol-3-phosphate acyltransferase epsilon (AGPAT5)
4. Cytidine triphosphate + PA(22:5(4Z,7Z,10Z,13Z,16Z)/16:1(9Z)) => Pyrophosphate + CDP-DG(22:5(4Z,7Z,10Z,13Z,16Z)/16:1(9Z)); catalysed by Phosphatidate cytidylyltransferase 2 (CDS2)
5. CDP-DG(22:5(4Z,7Z,10Z,13Z,16Z)/16:1(9Z)) + Glycerol 3-phosphate => PGP(22:5(4Z,7Z,10Z,13Z,16Z)/16:1(9Z)) + Cytidine monophosphate; catalysed by CDP-diacylglycerol--glycerol-3-phosphate 3-phosphatidyltransferase, mitochondrial (PGS1)

## Proteins
Glycerol-3-phosphate dehydrogenase [NAD(+)], cytoplasmic (GPD1, P21695); 1-Acyl-sn-glycerol-3-phosphate acyltransferase epsilon (AGPAT5, Q9NUQ2); Phosphatidate cytidylyltransferase 2 (CDS2, O95674); CDP-diacylglycerol--glycerol-3-phosphate 3-phosphatidyltransferase, mitochondrial (PGS1, Q32NB8); Phosphatidylglycerophosphatase and protein-tyrosine phosphatase 1 (PTPMT1, Q8WUK0); Cardiolipin synthase (CRLS1, Q9UJA2); Glycerol-3-phosphate acyltransferase

## Genes in the diagram
GPAM

## Metabolites
CDP-DG(22:5(4Z,7Z,10Z,13Z,16Z)/16:1(9Z)); Coenzyme A; Cytidine monophosphate; Cytidine triphosphate; Dihydroxyacetone phosphate; Glycerol 3-phosphate; Hydrogen Ion; LysoPA(22:5(4Z,7Z,10Z,13Z,16Z)/0:0); NAD; NADH; Osbondoyl-CoA; PA(22:5(4Z,7Z,10Z,13Z,16Z)/16:1(9Z)); Palmitoleyl-CoA; PG(16:0/16:0); PGP(22:5(4Z,7Z,10Z,13Z,16Z)/16:1(9Z)); Phosphate; Pyrophosphate; Water

## References
PMID 16678169, PMID 21173190, PMID 22409430, PMID 16460752, PMID 24549054, PMID 7772607, PMID 14702039, PMID 17974005